Lactobacillus sp. HMSC073B09 (Tjmoutinho/Lactobacillus): Galactose metabolism
Organism: Lactobacillus sp. HMSC073B09
16 reactions and 34 genes.
The model file names no subsystems; reactions are grouped by the subsystem or pathway that their identifiers have in BiGG, VMH, KEGG or MetaCyc, so a group may be only a fragment of its pathway.

- UDP-glucose <-> UDP-galactose in the cytosol. UDPglucose 4-epimerase (EC 5.1.3.2), encoded by 1739438_._3_._peg_._1582 or 1739438_._3_._peg_._2085.
- UDP-galactose <-> UDP-D-galacto-1,4-furanose in the cytosol. UDP-D-galactopyranose furanomutase (EC 5.4.99.9), encoded by 1739438_._3_._peg_._404.
- UTP + D-Galactose 1-phosphate <-> PPi + UDP-galactose in the cytosol. UTP:alpha-D-galactose-1-phosphate uridylyltransferase (EC 2.7.7.10), encoded by 1739438_._3_._peg_._1583.
- H2O + Stachyose -> Galactose + Melitose in the cytosol. a-galactosidase (stachyose) (EC 3.2.1.22), encoded by 1739438_._3_._peg_._1567 or 1739438_._3_._peg_._1730 or 1739438_._3_._peg_._1835 or 1739438_._3_._peg_._1937 or 1739438_._3_._peg_._2186 or 1739438_._3_._peg_._2602 or 1739438_._3_._peg_._2836 or 1739438_._3_._peg_._433 or 1739438_._3_._peg_._438 or 1739438_._3_._peg_._469.
- H2O + Melibiose <-> D-Glucose + Galactose in the cytosol. melibiose galactohydrolase (EC 3.2.1.22), encoded by 1739438_._3_._peg_._1567 or 1739438_._3_._peg_._1730 or 1739438_._3_._peg_._1835 or 1739438_._3_._peg_._1937 or 1739438_._3_._peg_._2186 or 1739438_._3_._peg_._2602 or 1739438_._3_._peg_._2836 or 1739438_._3_._peg_._433 or 1739438_._3_._peg_._438 or 1739438_._3_._peg_._469.
- ATP + Galactose <-> ADP + H+ + D-Galactose 1-phosphate in the cytosol. ATP:D-galactose 1-phosphotransferase (EC 2.7.1.6), encoded by 1739438_._3_._peg_._1581.
- H2O + Melitose -> Sucrose + Galactose in the cytosol. Raffinose galactohydrolase (EC 3.2.1.22), encoded by 1739438_._3_._peg_._1567 or 1739438_._3_._peg_._1730 or 1739438_._3_._peg_._1835 or 1739438_._3_._peg_._1937 or 1739438_._3_._peg_._2186 or 1739438_._3_._peg_._2602 or 1739438_._3_._peg_._2836 or 1739438_._3_._peg_._433 or 1739438_._3_._peg_._438 or 1739438_._3_._peg_._469.
- H2O + Sucrose -> D-Glucose + D-Fructose in the cytosol. sucrose glucohydrolase (EC 3.2.1.10, 3.2.1.20, 3.2.1.48), encoded by 1739438_._3_._peg_._1509 or (1739438_._3_._peg_._118 or 1739438_._3_._peg_._2) or 1739438_._3_._peg_._1247.
- H2O + Lactose-6-phosphate -> beta-D-Glucose + 6-Phospho-D-galactose in the cytosol. Lactose 6-phosphate 6-phosphogalactohydrolase (EC 3.2.1.85), encoded by 1739438_._3_._peg_._1579.
- 6-Phospho-D-galactose <-> D-Tagatose 6-phosphate in the cytosol. D-Galactose 6-phosphate ketol-isomerase (EC 5.3.1.26), encoded by 1739438_._3_._peg_._1600 or 1739438_._3_._peg_._1599.
- UTP + D-Tagatose 6-phosphate <-> UDP + H+ + D-Tagatose 1,6-biphosphate in the cytosol. UTP:D-Tagatose 6-phosphate 1-phosphotransferase (EC 2.7.1.11), encoded by 1739438_._3_._peg_._2672.
- CTP + D-Tagatose 6-phosphate <-> H+ + CDP + D-Tagatose 1,6-biphosphate in the cytosol. CTP:D-Tagatose 6-phosphate 1-phosphotransferase (EC 2.7.1.11), encoded by 1739438_._3_._peg_._2672.
- ATP + D-Tagatose 6-phosphate <-> ADP + H+ + D-Tagatose 1,6-biphosphate in the cytosol. ATP:D-tagatose-6-phosphate 1-phosphotransferase (EC 2.7.1.11, 2.7.1.144, 2.7.1.56), encoded by ((1739438_._3_._peg_._1596 or 1739438_._3_._peg_._867 or 1739438_._3_._peg_._982) and 1739438_._3_._peg_._272) or 1739438_._3_._peg_._257 or 1739438_._3_._peg_._2672 or 1739438_._3_._peg_._1581.
- ITP + D-Tagatose 6-phosphate <-> H+ + IDP + D-Tagatose 1,6-biphosphate in the cytosol. ITP:D-Tagatose 6-phosphate 1-phosphotransferase (EC 2.7.1.11), encoded by 1739438_._3_._peg_._2672.
- D-Tagatose 1,6-biphosphate <-> Glycerone-phosphate + Glyceraldehyde3-phosphate in the cytosol. D-tagatose 1,6-bisphosphate D-glyceraldehyde-3-phosphate-lyase (glycerone-phosphate-forming) (EC 4.1.2.40), encoded by 1739438_._3_._peg_._1597 or 1739438_._3_._peg_._1679 or 1739438_._3_._peg_._2368 or 1739438_._3_._peg_._2373 or 1739438_._3_._peg_._790 or 1739438_._3_._peg_._791.
- H2O + Manninotriose -> Galactose + Melibiose in the cytosol. rxn03838 (EC 3.2.1.22), encoded by 1739438_._3_._peg_._1567 or 1739438_._3_._peg_._1730 or 1739438_._3_._peg_._1835 or 1739438_._3_._peg_._1937 or 1739438_._3_._peg_._2186 or 1739438_._3_._peg_._2602 or 1739438_._3_._peg_._2836 or 1739438_._3_._peg_._433 or 1739438_._3_._peg_._438 or 1739438_._3_._peg_._469.

Genes: 1739438_._3_._peg_._2672, 1739438_._3_._peg_._1596, 1739438_._3_._peg_._867, 1739438_._3_._peg_._982, 1739438_._3_._peg_._272, 1739438_._3_._peg_._257, 1739438_._3_._peg_._1581, 1739438_._3_._peg_._1582, 1739438_._3_._peg_._2085, 1739438_._3_._peg_._1597, 1739438_._3_._peg_._1679, 1739438_._3_._peg_._2368, 1739438_._3_._peg_._2373, 1739438_._3_._peg_._790, 1739438_._3_._peg_._791, 1739438_._3_._peg_._1509, 1739438_._3_._peg_._118, 1739438_._3_._peg_._2, 1739438_._3_._peg_._1247, 1739438_._3_._peg_._404, 1739438_._3_._peg_._1600, 1739438_._3_._peg_._1599, 1739438_._3_._peg_._1567, 1739438_._3_._peg_._1730, 1739438_._3_._peg_._1835, 1739438_._3_._peg_._1937, 1739438_._3_._peg_._2186, 1739438_._3_._peg_._2602, 1739438_._3_._peg_._2836, 1739438_._3_._peg_._433, 1739438_._3_._peg_._438, 1739438_._3_._peg_._469, 1739438_._3_._peg_._1583, 1739438_._3_._peg_._1579